Pentose phosphate pathway in an organism or community that the file does not name
Subsystem of ModelinRefCondition_hcys_L_c (bgoli/cbmpy-dev), a genome-scale metabolic model of an organism or community that the file does not name. It holds 12 reactions.
The model file names no subsystems; reactions are grouped by the subsystem or pathway that their identifiers have in BiGG, VMH, KEGG or MetaCyc, so a group may be only a fragment of its pathway.

reaction | equation | compartment | EC | gene rule | PMID
beta-D-Glucose-6-phosphate_NADP+ 1-oxoreductase | D-Glucose 6-phosphate + NADP+ => H+ + NADPH + 6-phospho-D-glucono-1,5-lactone | cytosol | 1.1.1.363, 1.1.1.49 | - | -
6-phosphogluconolactonase | H2O + 6-phospho-D-glucono-1,5-lactone => H+ + 6-Phospho-D-gluconate | cytosol | 3.1.1.31 | - | -
phosphogluconate dehydrogenase | NADP+ + 6-Phospho-D-gluconate => CO2 + NADPH + D-Ribulose 5-phosphate | cytosol | 1.1.1.351, 1.1.1.44 | - | -
ribose-5-phosphate isomerase | alpha-D-Ribose 5-phosphate <=> D-Ribulose 5-phosphate | cytosol | 5.3.1.6 | - | -
ribulose 5-phosphate 3-epimerase | D-Ribulose 5-phosphate <=> D-Xylulose 5-phosphate | cytosol | 5.1.3.1 | - | -
transketolase | alpha-D-Ribose 5-phosphate + D-Xylulose 5-phosphate <=> Glyceraldehyde 3-phosphate + Sedoheptulose 7-phosphate | cytosol | 2.2.1.1 | - | -
transaldolase | Glyceraldehyde 3-phosphate + Sedoheptulose 7-phosphate <=> D-Erythrose 4-phosphate + D-Fructose 6-phosphate | cytosol | 2.2.1.2 | - | -
Sedoheptulose 1,7-bisphosphate D-glyceraldehyde-3-phosphate-lyase | Sedoheptulose 1,7-bisphosphate <=> D-Erythrose 4-phosphate + Dihydroxyacetone phosphate | cytosol | 4.1.2, 4.1.2.13 | - | -
transketolase(2) | D-Erythrose 4-phosphate + D-Xylulose 5-phosphate <=> Glyceraldehyde 3-phosphate + D-Fructose 6-phosphate | cytosol | 2.2.1.1 | - | -
phosphofructokinase (s7p) | ATP + Sedoheptulose 7-phosphate => ADP + H+ + Sedoheptulose 1,7-bisphosphate | cytosol | 2.7.1, 2.7.1.11 | - | -
sedoheptulose-bisphosphatase | H2O + Sedoheptulose 1,7-bisphosphate => Phosphate + Sedoheptulose 7-phosphate | cytosol | 3.1.3.11, 3.1.3.37 | - | -
glucose 6-phosphate dehydrogenase | D-Glucose 6-phosphate + NADP+ => H+ + NADPH + 6-phospho-D-glucono-1,5-lactone | cytosol | - | - | -